Organism: Mus musculus
Category: Metabolic

Reactions:
1. NADH + Dihydroxyacetone phosphate + Hydrogen Ion => NAD + Glycerol 3-phosphate; enzyme: Glycerol-3-phosphate dehydrogenase [NAD(+)], cytoplasmic (Gpd1)
2. Linoleoyl-CoA + Glycerol 3-phosphate => Coenzyme A + LPA(18:2(9Z,12Z)/0:0); enzyme: Glycerol-3-phosphate acyltransferase 1, mitochondrial (Gpam)
3. Transport: LPA(18:2(9Z,12Z)/0:0) [Mitochondrial Outer Membrane] => LPA(18:2(9Z,12Z)/0:0) [Endoplasmic Reticulum Membrane]
4. Gondoyl-CoA + LPA(18:2(9Z,12Z)/0:0) => Coenzyme A + PA(18:2(9Z,12Z)/20:1(11Z)); enzyme: 1-acyl-sn-glycerol-3-phosphate acyltransferase beta (Agpat2)
5. Water + PA(18:2(9Z,12Z)/20:1(11Z)) => DG(18:2(9Z,12Z)/20:1(11Z)/0:0) + Phosphate; enzyme: Phosphatidate phosphatase LPIN1 (Lpin1)
6. DG(18:2(9Z,12Z)/20:1(11Z)/0:0) + Docosadienoyl-CoA => Coenzyme A + TG(18:2(9Z,12Z)/20:1(11Z)/22:2(13Z,16Z)); enzyme: Diacylglycerol O-acyltransferase 1 (Dgat1)

Linked pathways:
Glycolysis via Dihydroxyacetone phosphate

Proteins:
Diacylglycerol O-acyltransferase 1 (Dgat1, Q9Z2A7); Glycerol-3-phosphate acyltransferase 1, mitochondrial (Gpam, Q61586); Phosphatidate phosphatase LPIN1 (Lpin1, Q91ZP3); 1-acyl-sn-glycerol-3-phosphate acyltransferase beta (Agpat2, Q8K3K7); Glycerol-3-phosphate dehydrogenase [NAD(+)], cytoplasmic (Gpd1, P13707)

Metabolites:
Coenzyme A; DG(18:2(9Z,12Z)/20:1(11Z)/0:0); Dihydroxyacetone phosphate; Docosadienoyl-CoA; Glycerol 3-phosphate; Gondoyl-CoA; Hydrogen Ion; LPA(18:2(9Z,12Z)/0:0); Linoleoyl-CoA; NAD; NADH; PA(18:2(9Z,12Z)/20:1(11Z)); Phosphate; TG(18:2(9Z,12Z)/20:1(11Z)/22:2(13Z,16Z)); Water

Summary:
A triglyceride (TG, triacylglycerol, TAG, or triacylglyceride) is an ester derived from glycerol and three fatty acids. Triglycerides are the main constituents of body fat in humans and other animals, as well as vegetable fat. They are also present in the blood to enable the bidirectional transference of adipose fat and blood glucose from the liver, and are a major component of human skin oils (Wikipedia). De novo biosynthesis of triglycerides is also known as the phosphatidic acid pathway, and it is mainly associated with the liver and adipose tissue. All membrane-localized enzymes are coloured dark green in the image. First, dihydroxyacetone phosphate (or glycerone phosphate) from glycolysis is used by the cytosolic enzyme glycerol-3-phosphate dehydrogenase [NAD(+)] to synthesize sn-glycerol 3-phosphate. Second, the mitochondrial outer membrane enzyme glycerol-3-phosphate acyltransferase esterifies an acyl-group to the sn-1 position of sn-glycerol 3-phosphate to form 1-acyl-sn-glycerol 3-phosphate (lysophosphatidic acid or LPA). The next three steps are localized to the endoplasmic reticulum membrane. The enzyme 1-acyl-sn-glycerol-3-phosphate acyltransferase converts LPA into phosphatidic acid (1,2-diacyl-sn-glycerol 3-phosphate) by esterifying an acyl-group to the sn-2 position of the glycerol backbone. Next, magnesium-dependent phosphatidate phosphatase catalyzes the conversion of phosphatidic acid into diacylglycerol. Last, the enzyme diacylglycerol O-acyltransferase synthesizes triacylglycerol from diacylglycerol and a fatty acyl-CoA.

Pathway: De Novo Triacylglycerol Biosynthesis TG(18:2(9Z,12Z)/20:1(11Z)/22:2(13Z,16Z)) (SMP0066730, PW067740)